One subsystem of Path2Models BMID000000140426, a genome-scale metabolic model of Bartonella quintana (strain Toulouse): 8 reactions and 5 genes.
The model assigns no subsystems; reactions are grouped by the KEGG pathway of their KEGG reaction, so a group may be only a fragment of its pathway. Arrows are two-way because the pipeline did not curate directions.

1. Nicotinamide amidohydrolase, EC 3.5.1.19
   H2O + nicotinamide <=> NH4(+) + nicotinate  (intracellular)
   Genes: BQ09020
   KEGG R01268

2. Nicotinate D-ribonucleotide:diphosphate phosphoribosyltransferase, EC 2.4.2.11
   H(+) + nicotinate + 5-phosphoribosyl diphosphate <=> diphosphate(3-) + nicotinate beta-D-ribonucleotide  (intracellular)
   Genes: BQ00840
   KEGG R01724

3. ATP:nicotinamide-nucleotide adenylyltransferase, EC 2.7.7.1, 2.7.7.18
   H(+) + nicotinate beta-D-ribonucleotide + ATP <=> diphosphate(3-) + deamido-NAD(2-)  (intracellular)
   Genes: BQ01490
   KEGG R03005

4. deamido-NAD+:ammonia ligase (AMP-forming), EC 6.3.1.5, 6.3.5.1
   H(+) + diphosphate(3-) + AMP + NAD(+) <=> NH4(+) + ATP + deamido-NAD(2-)  (intracellular)
   Genes: BQ06780
   KEGG R00189

5. Deamido-NAD+:L-glutamine amido-ligase (AMP-forming), EC 6.3.1.5, 6.3.5.1
   H2O + ATP + deamido-NAD(2-) + L-glutamine zwitterion <=> H(+) + diphosphate(3-) + AMP + NAD(+) + L-glutamate  (intracellular)
   Genes: BQ06780
   KEGG R00257

6. ATP:nicotinamide-nucleotide adenylyltransferase, EC 2.7.7.1, 2.7.7.18
   H(+) + ATP + beta-nicotinamide D-ribonucleotide <=> diphosphate(3-) + NAD(+)  (intracellular)
   Genes: BQ01490
   KEGG R00137

7. ATP:NAD+ 2'-phosphotransferase, EC 2.7.1.23
   H(+) + NADP(+) + ADP <=> ATP + NAD(+)  (intracellular)
   Genes: BQ06750
   KEGG R00104

8. NADPH:NAD+ oxidoreductase, EC 1.6.1.1, 1.6.1.2
   NADPH + NAD(+) <=> NADH(2-) + NADP(+)  (intracellular)
   Genes: BQ06750
   KEGG R00112

Genes: BQ01490, BQ06780, BQ00840, BQ09020, BQ06750

Subsystem: Nicotinate and nicotinamide metabolism